SRR9205866.asm1 (Gibbons-Lab/2021_microbiome_course_data): Vitamin B6 metabolism
Organism: an organism or community that the file does not name
3 reactions and 2 genes.
The model file names no subsystems; reactions are grouped by the subsystem or pathway that their identifiers have in BiGG, VMH, KEGG or MetaCyc, so a group may be only a fragment of its pathway.

reaction | equation | compartment | EC | gene rule | PMID
PDYXPT_c: Pyridoxamine-pyruvic transaminase | Pyridoxamine + Pyruvate <=> L-Alanine + Pyridoxal | cytosol | - | - | -
PYDXOR: Pyridoxine:NADP+ 4-oxidoreductase | H+ + NADPH + Pyridoxal => NADP+ + Pyridoxine | cytosol | 1.1.1.65 | k141_1_38 | -
PYDXNO: Pyridoxine oxidase | O2 + Pyridoxine => Hydrogen peroxide + Pyridoxal | cytosol | 1.1.3.12, 1.4.3.5 | k141_106_68 | -

Genes: k141_106_68, k141_1_38